Drug metabolism - cytochrome P450 in Lactobacillus jensenii
Subsystem of Lactobacillus jensenii JV-V16 (Tjmoutinho/Lactobacillus), a genome-scale metabolic model of Lactobacillus jensenii. It holds 3 reactions and 3 genes.
The model file names no subsystems; reactions are grouped by the subsystem or pathway that their identifiers have in BiGG, VMH, KEGG or MetaCyc, so a group may be only a fragment of its pathway.

1. 4-hydroxy-5-phenyltetrahydro-1,3-oxazin-2-one:NAD+ oxidoreductase (rxn11838_c), EC 1.1.1.1
   NAD + 4-Hydroxy-5-phenyltetrahydro-1,3-oxazin-2-one <-> NADH + H+ + 5-Phenyl-1,3-oxazinane-2,4-dione  (cytosol)
   Genes: 525329_._3_._peg_._107 or 525329_._3_._peg_._318 or 525329_._3_._peg_._319

2. alcophosphamide:NAD+ oxidoreductase (rxn11809_c), EC 1.1.1.1
   NADH + H+ + Aldophosphamide <-> NAD + Alcophosphamide  (cytosol)
   Genes: 525329_._3_._peg_._107 or 525329_._3_._peg_._318 or 525329_._3_._peg_._319

3. 2-phenyl-1,3-propanediol monocarbamate:NAD+ oxidoreductase (rxn11834_c), EC 1.1.1.1
   NAD + 2-Phenyl-1,3-propanediol monocarbamate <-> NADH + H+ + 3-Carbamoyl-2-phenylpropionaldehyde  (cytosol)
   Genes: 525329_._3_._peg_._107 or 525329_._3_._peg_._318 or 525329_._3_._peg_._319